Metabolic pathways - Benincasa hispida (wax gourd) (part 1 of 13)
KEGG pathway bhj01100
Organism: Benincasa hispida (wax gourd) (Eukaryotes > Plants > Eudicots > Cucumber family)
Projected from a reference pathway through KEGG orthologs, so not all of it need apply to this organism.
Class: Pathway map

## Fatty acid biosynthesis, elongation (module M00083, complete in this genome)
Step 1: Acetyl-[acyl-carrier protein] + Malonyl-[acyl-carrier protein] <=> Acetoacetyl-[acp]. Acetyl-[acyl-carrier protein] + Malonyl-[acyl-carrier protein] <=> Acetoacetyl-[acp] + CO2 + Acyl-carrier protein (R04355, EC 2.3.1.179). Catalysed by 3-oxoacyl-[acyl-carrier-protein] synthase II: FAB1 (120071117), KASI (120083380), 120088375.
Step 2: Acetoacetyl-[acp] <=> (3R)-3-Hydroxybutanoyl-[acyl-carrier protein]. (3R)-3-Hydroxybutanoyl-[acyl-carrier protein] + NADP+ <=> Acetoacetyl-[acp] + NADPH + H+ (R04533, EC 1.1.1.100). Catalysed by 3-oxoacyl-[acyl-carrier protein] reductase: 120074199, 120074934, 120091405.
Step 3: (3R)-3-Hydroxybutanoyl-[acyl-carrier protein] <=> But-2-enoyl-[acyl-carrier protein]. (3R)-3-Hydroxybutanoyl-[acyl-carrier protein] <=> But-2-enoyl-[acyl-carrier protein] + H2O (R04428, EC 4.2.1.59). Catalysed by 3-hydroxyacyl-[acyl-carrier-protein] dehydratase: 120092139.
Step 4: But-2-enoyl-[acyl-carrier protein] <=> Butyryl-[acp]. Butyryl-[acp] + NAD+ <=> But-2-enoyl-[acyl-carrier protein] + NADH + H+ (R04429, EC 1.3.1.9). Catalysed by enoyl-[acyl-carrier protein] reductase I: 120071562, 120089455. Alternatively: Butyryl-[acp] + NADP+ <=> But-2-enoyl-[acyl-carrier protein] + NADPH + H+ (R04430, EC 1.3.1.10, 1.3.1.-). Catalysed by enoyl-[acyl-carrier protein] reductase I: 120071562, 120089455; mitochondrial enoyl-[acyl-carrier protein] reductase / trans-2-enoyl-CoA reductase: 120082538.
Step 5: Butyryl-[acp] + Malonyl-[acyl-carrier protein] <=> 3-Oxohexanoyl-[acp]. Butyryl-[acp] + Malonyl-[acyl-carrier protein] <=> 3-Oxohexanoyl-[acp] + CO2 + Acyl-carrier protein (R04952, EC 2.3.1.179). Catalysed by 3-oxoacyl-[acyl-carrier-protein] synthase II: FAB1, KASI, 120088375.
Step 6: 3-Oxohexanoyl-[acp] <=> (3R)-3-Hydroxyhexanoyl-[acyl-carrier protein]. (3R)-3-Hydroxyhexanoyl-[acyl-carrier protein] + NADP+ <=> 3-Oxohexanoyl-[acp] + NADPH + H+ (R04953, EC 1.1.1.100). Catalysed by 3-oxoacyl-[acyl-carrier protein] reductase: 120074199, 120074934, 120091405.
Step 7: (3R)-3-Hydroxyhexanoyl-[acyl-carrier protein] <=> trans-Hex-2-enoyl-[acp]. (3R)-3-Hydroxyhexanoyl-[acyl-carrier protein] <=> trans-Hex-2-enoyl-[acp] + H2O (R04954, EC 4.2.1.59). Catalysed by 3-hydroxyacyl-[acyl-carrier-protein] dehydratase: 120092139.
Step 8: trans-Hex-2-enoyl-[acp] <=> Hexanoyl-[acp]. Hexanoyl-[acp] + NAD+ <=> trans-Hex-2-enoyl-[acp] + NADH + H+ (R04955, EC 1.3.1.9). Catalysed by enoyl-[acyl-carrier protein] reductase I: 120071562, 120089455. Alternatively: Hexanoyl-[acp] + NADP+ <=> trans-Hex-2-enoyl-[acp] + NADPH + H+ (R04956, EC 1.3.1.10, 1.3.1.-). Catalysed by enoyl-[acyl-carrier protein] reductase I: 120071562, 120089455; mitochondrial enoyl-[acyl-carrier protein] reductase / trans-2-enoyl-CoA reductase: 120082538.
Step 9: Hexanoyl-[acp] + Malonyl-[acyl-carrier protein] <=> 3-Oxooctanoyl-[acp]. Hexanoyl-[acp] + Malonyl-[acyl-carrier protein] <=> 3-Oxooctanoyl-[acp] + CO2 + Acyl-carrier protein (R04957, EC 2.3.1.179). Catalysed by 3-oxoacyl-[acyl-carrier-protein] synthase II: FAB1, KASI, 120088375.
Step 10: 3-Oxooctanoyl-[acp] <=> (3R)-3-Hydroxyoctanoyl-[acyl-carrier protein]. (3R)-3-Hydroxyoctanoyl-[acyl-carrier protein] + NADP+ <=> 3-Oxooctanoyl-[acp] + NADPH + H+ (R04536, EC 1.1.1.100). Catalysed by 3-oxoacyl-[acyl-carrier protein] reductase: 120074199, 120074934, 120091405.
Step 11: (3R)-3-Hydroxyoctanoyl-[acyl-carrier protein] <=> trans-Oct-2-enoyl-[acp]. (3R)-3-Hydroxyoctanoyl-[acyl-carrier protein] <=> trans-Oct-2-enoyl-[acp] + H2O (R04537, EC 4.2.1.59). Catalysed by 3-hydroxyacyl-[acyl-carrier-protein] dehydratase: 120092139.
Step 12: trans-Oct-2-enoyl-[acp] <=> Octanoyl-[acp]. Octanoyl-[acp] + NAD+ <=> trans-Oct-2-enoyl-[acp] + NADH + H+ (R04958, EC 1.3.1.9). Catalysed by enoyl-[acyl-carrier protein] reductase I: 120071562, 120089455. Alternatively: Octanoyl-[acp] + NADP+ <=> trans-Oct-2-enoyl-[acp] + NADPH + H+ (R04959, EC 1.3.1.10, 1.3.1.-). Catalysed by enoyl-[acyl-carrier protein] reductase I: 120071562, 120089455; mitochondrial enoyl-[acyl-carrier protein] reductase / trans-2-enoyl-CoA reductase: 120082538.
Step 13: Octanoyl-[acp] + Malonyl-[acyl-carrier protein] <=> 3-Oxodecanoyl-[acp]. Octanoyl-[acp] + Malonyl-[acyl-carrier protein] <=> 3-Oxodecanoyl-[acp] + CO2 + Acyl-carrier protein (R04960, EC 2.3.1.179). Catalysed by 3-oxoacyl-[acyl-carrier-protein] synthase II: FAB1, KASI, 120088375.
Step 14: 3-Oxodecanoyl-[acp] <=> (3R)-3-Hydroxydecanoyl-[acyl-carrier protein]. (3R)-3-Hydroxydecanoyl-[acyl-carrier protein] + NADP+ <=> 3-Oxodecanoyl-[acp] + NADPH (R04534, EC 1.1.1.100). Catalysed by 3-oxoacyl-[acyl-carrier protein] reductase: 120074199, 120074934, 120091405.
Step 15: (3R)-3-Hydroxydecanoyl-[acyl-carrier protein] <=> trans-Dec-2-enoyl-[acp]. (3R)-3-Hydroxydecanoyl-[acyl-carrier protein] <=> trans-Dec-2-enoyl-[acp] + H2O (R04535, EC 4.2.1.59). Catalysed by 3-hydroxyacyl-[acyl-carrier-protein] dehydratase: 120092139.
Step 16: trans-Dec-2-enoyl-[acp] <=> Decanoyl-[acp]. Decanoyl-[acp] + NAD+ <=> trans-Dec-2-enoyl-[acp] + NADH + H+ (R04961, EC 1.3.1.9). Catalysed by enoyl-[acyl-carrier protein] reductase I: 120071562, 120089455. Alternatively: Decanoyl-[acp] + NADP+ <=> trans-Dec-2-enoyl-[acp] + NADPH + H+ (R04962, EC 1.3.1.10, 1.3.1.-). Catalysed by enoyl-[acyl-carrier protein] reductase I: 120071562, 120089455; mitochondrial enoyl-[acyl-carrier protein] reductase / trans-2-enoyl-CoA reductase: 120082538.
Step 17: Decanoyl-[acp] + Malonyl-[acyl-carrier protein] <=> 3-Oxododecanoyl-[acp]. Decanoyl-[acp] + Malonyl-[acyl-carrier protein] <=> 3-Oxododecanoyl-[acp] + CO2 + Acyl-carrier protein (R04963, EC 2.3.1.179). Catalysed by 3-oxoacyl-[acyl-carrier-protein] synthase II: FAB1, KASI, 120088375.
Step 18: 3-Oxododecanoyl-[acp] <=> (3R)-3-Hydroxydodecanoyl-[acyl-carrier protein]. (3R)-3-Hydroxydodecanoyl-[acyl-carrier protein] + NADP+ <=> 3-Oxododecanoyl-[acp] + NADPH + H+ (R04964, EC 1.1.1.100). Catalysed by 3-oxoacyl-[acyl-carrier protein] reductase: 120074199, 120074934, 120091405.
Step 19: (3R)-3-Hydroxydodecanoyl-[acyl-carrier protein] <=> trans-Dodec-2-enoyl-[acp]. (3R)-3-Hydroxydodecanoyl-[acyl-carrier protein] <=> trans-Dodec-2-enoyl-[acp] + H2O (R04965, EC 4.2.1.59). Catalysed by 3-hydroxyacyl-[acyl-carrier-protein] dehydratase: 120092139.
Step 20: trans-Dodec-2-enoyl-[acp] <=> Dodecanoyl-[acyl-carrier protein]. Dodecanoyl-[acyl-carrier protein] + NAD+ <=> trans-Dodec-2-enoyl-[acp] + NADH + H+ (R04724, EC 1.3.1.9). Catalysed by enoyl-[acyl-carrier protein] reductase I: 120071562, 120089455. Alternatively: Dodecanoyl-[acyl-carrier protein] + NADP+ <=> trans-Dodec-2-enoyl-[acp] + NADPH + H+ (R04725, EC 1.3.1.10, 1.3.1.-). Catalysed by enoyl-[acyl-carrier protein] reductase I: 120071562, 120089455; mitochondrial enoyl-[acyl-carrier protein] reductase / trans-2-enoyl-CoA reductase: 120082538.
Step 21: Dodecanoyl-[acyl-carrier protein] + Malonyl-[acyl-carrier protein] <=> 3-Oxotetradecanoyl-[acp]. Dodecanoyl-[acyl-carrier protein] + Malonyl-[acyl-carrier protein] <=> 3-Oxotetradecanoyl-[acp] + CO2 + Acyl-carrier protein (R04726, EC 2.3.1.179). Catalysed by 3-oxoacyl-[acyl-carrier-protein] synthase II: FAB1, KASI, 120088375.
Step 22: 3-Oxotetradecanoyl-[acp] <=> (3R)-3-Hydroxytetradecanoyl-[acyl-carrier protein]. (3R)-3-Hydroxytetradecanoyl-[acyl-carrier protein] + NADP+ <=> 3-Oxotetradecanoyl-[acp] + NADPH + H+ (R04566, EC 1.1.1.100). Catalysed by 3-oxoacyl-[acyl-carrier protein] reductase: 120074199, 120074934, 120091405.
Step 23: (3R)-3-Hydroxytetradecanoyl-[acyl-carrier protein] <=> trans-Tetradec-2-enoyl-[acp]. (3R)-3-Hydroxytetradecanoyl-[acyl-carrier protein] <=> trans-Tetradec-2-enoyl-[acp] + H2O (R04568, EC 4.2.1.59). Catalysed by 3-hydroxyacyl-[acyl-carrier-protein] dehydratase: 120092139.
Step 24: trans-Tetradec-2-enoyl-[acp] <=> Tetradecanoyl-[acp]. Tetradecanoyl-[acp] + NAD+ <=> trans-Tetradec-2-enoyl-[acp] + NADH + H+ (R04966, EC 1.3.1.9). Catalysed by enoyl-[acyl-carrier protein] reductase I: 120071562, 120089455. Alternatively: Tetradecanoyl-[acp] + NADP+ <=> trans-Tetradec-2-enoyl-[acp] + NADPH + H+ (R04967, EC 1.3.1.10, 1.3.1.-). Catalysed by enoyl-[acyl-carrier protein] reductase I: 120071562, 120089455; mitochondrial enoyl-[acyl-carrier protein] reductase / trans-2-enoyl-CoA reductase: 120082538.
Step 25: Tetradecanoyl-[acp] + Malonyl-[acyl-carrier protein] <=> 3-Oxohexadecanoyl-[acp]. Tetradecanoyl-[acp] + Malonyl-[acyl-carrier protein] <=> 3-Oxohexadecanoyl-[acp] + CO2 + Acyl-carrier protein (R04968, EC 2.3.1.179). Catalysed by 3-oxoacyl-[acyl-carrier-protein] synthase II: FAB1, KASI, 120088375.
Step 26: 3-Oxohexadecanoyl-[acp] <=> (3R)-3-Hydroxypalmitoyl-[acyl-carrier protein]. (3R)-3-Hydroxypalmitoyl-[acyl-carrier protein] + NADP+ <=> 3-Oxohexadecanoyl-[acp] + NADPH + H+ (R04543, EC 1.1.1.100). Catalysed by 3-oxoacyl-[acyl-carrier protein] reductase: 120074199, 120074934, 120091405.
Step 27: (3R)-3-Hydroxypalmitoyl-[acyl-carrier protein] <=> trans-Hexadec-2-enoyl-[acp]. (3R)-3-Hydroxypalmitoyl-[acyl-carrier protein] <=> trans-Hexadec-2-enoyl-[acp] + H2O (R04544, EC 4.2.1.59). Catalysed by 3-hydroxyacyl-[acyl-carrier-protein] dehydratase: 120092139.
Step 28: trans-Hexadec-2-enoyl-[acp] <=> Hexadecanoyl-[acp]. Hexadecanoyl-[acp] + NAD+ <=> trans-Hexadec-2-enoyl-[acp] + NADH + H+ (R04969, EC 1.3.1.9). Catalysed by enoyl-[acyl-carrier protein] reductase I: 120071562, 120089455. Alternatively: Hexadecanoyl-[acp] + NADP+ <=> trans-Hexadec-2-enoyl-[acp] + NADPH + H+ (R04970, EC 1.3.1.10, 1.3.1.-). Catalysed by enoyl-[acyl-carrier protein] reductase I: 120071562, 120089455; mitochondrial enoyl-[acyl-carrier protein] reductase / trans-2-enoyl-CoA reductase: 120082538.

## beta-Oxidation (module M00087, complete in this genome)
Step 1: Palmitoyl-CoA <=> trans-Hexadec-2-enoyl-CoA. Palmitoyl-CoA + FAD <=> trans-Hexadec-2-enoyl-CoA + FADH2 (R01279, EC 1.3.3.6, 1.3.8.7). Catalysed by acyl-CoA oxidase: 120067915, 120068912, 120089524, ACX2 (120091150), ACX4 (120092092), 120092948; acyl-CoA dehydrogenase: IBR3 (120085611).
Step 2: trans-Hexadec-2-enoyl-CoA <=> (S)-3-Hydroxyhexadecanoyl-CoA. (S)-3-Hydroxyhexadecanoyl-CoA <=> trans-Hexadec-2-enoyl-CoA + H2O (R04738, EC 4.2.1.17). Catalysed by enoyl-CoA hydratase: ECHIA (120068458); enoyl-CoA hydratase/3-hydroxyacyl-CoA dehydrogenase: 120067271, 120067869, AIM1 (120079743).
Step 3: (S)-3-Hydroxyhexadecanoyl-CoA <=> 3-Oxopalmitoyl-CoA. (S)-3-Hydroxyhexadecanoyl-CoA + NAD+ <=> 3-Oxopalmitoyl-CoA + NADH + H+ (R04737, EC 1.1.1.211, 1.1.1.35). Catalysed by enoyl-CoA hydratase/3-hydroxyacyl-CoA dehydrogenase: 120067271, 120067869, AIM1.
Step 4: 3-Oxopalmitoyl-CoA <=> Tetradecanoyl-CoA + Acetyl-CoA. Tetradecanoyl-CoA + Acetyl-CoA <=> CoA + 3-Oxopalmitoyl-CoA (R03991, EC 2.3.1.16). Catalysed by acetyl-CoA acyltransferase 1: PKT4 (120069354), KAT5 (120077856), 120092446.
Step 5: Tetradecanoyl-CoA <=> trans-Tetradec-2-enoyl-CoA. Tetradecanoyl-CoA + FAD <=> trans-Tetradec-2-enoyl-CoA + FADH2 (R03990, EC 1.3.3.6, 1.3.8.7). Catalysed by acyl-CoA oxidase: 120067915, 120068912, 120089524, ACX2, ACX4, 120092948; acyl-CoA dehydrogenase: IBR3.
Step 6: trans-Tetradec-2-enoyl-CoA <=> (S)-3-Hydroxytetradecanoyl-CoA. (S)-3-Hydroxytetradecanoyl-CoA <=> trans-Tetradec-2-enoyl-CoA + H2O (R04740, EC 4.2.1.17). Catalysed by enoyl-CoA hydratase: ECHIA; enoyl-CoA hydratase/3-hydroxyacyl-CoA dehydrogenase: 120067271, 120067869, AIM1.
Step 7: (S)-3-Hydroxytetradecanoyl-CoA <=> 3-Oxotetradecanoyl-CoA. (S)-3-Hydroxytetradecanoyl-CoA + NAD+ <=> 3-Oxotetradecanoyl-CoA + NADH (R04739, EC 1.1.1.211, 1.1.1.35). Catalysed by enoyl-CoA hydratase/3-hydroxyacyl-CoA dehydrogenase: 120067271, 120067869, AIM1.
Step 8: 3-Oxotetradecanoyl-CoA <=> Lauroyl-CoA + Acetyl-CoA. Lauroyl-CoA + Acetyl-CoA <=> CoA + 3-Oxotetradecanoyl-CoA (R03858, EC 2.3.1.16). Catalysed by acetyl-CoA acyltransferase 1: PKT4, KAT5, 120092446.
Step 9: Lauroyl-CoA <=> 2-trans-Dodecenoyl-CoA. Lauroyl-CoA + FAD <=> 2-trans-Dodecenoyl-CoA + FADH2 (R03857, EC 1.3.3.6, 1.3.8.7). Catalysed by acyl-CoA oxidase: 120067915, 120068912, 120089524, ACX2, ACX4, 120092948; acyl-CoA dehydrogenase: IBR3.
Step 10: 2-trans-Dodecenoyl-CoA <=> (S)-3-Hydroxydodecanoyl-CoA. (S)-3-Hydroxydodecanoyl-CoA <=> 2-trans-Dodecenoyl-CoA + H2O (R04170, EC 4.2.1.17). Catalysed by enoyl-CoA hydratase: ECHIA; enoyl-CoA hydratase/3-hydroxyacyl-CoA dehydrogenase: 120067271, 120067869, AIM1.
Step 11: (S)-3-Hydroxydodecanoyl-CoA <=> 3-Oxododecanoyl-CoA. (S)-3-Hydroxydodecanoyl-CoA + NAD+ <=> 3-Oxododecanoyl-CoA + NADH + H+ (R04741, EC 1.1.1.211, 1.1.1.35). Catalysed by enoyl-CoA hydratase/3-hydroxyacyl-CoA dehydrogenase: 120067271, 120067869, AIM1.
Step 12: 3-Oxododecanoyl-CoA <=> Decanoyl-CoA + Acetyl-CoA. Decanoyl-CoA + Acetyl-CoA <=> CoA + 3-Oxododecanoyl-CoA (R04742, EC 2.3.1.16). Catalysed by acetyl-CoA acyltransferase 1: PKT4, KAT5, 120092446.
Step 13: Decanoyl-CoA <=> trans-Dec-2-enoyl-CoA. Decanoyl-CoA + FAD <=> trans-Dec-2-enoyl-CoA + FADH2 (R04754, EC 1.3.3.6, 1.3.8.7). Catalysed by acyl-CoA oxidase: 120067915, 120068912, 120089524, ACX2, ACX4, 120092948; acyl-CoA dehydrogenase: IBR3.
Step 14: trans-Dec-2-enoyl-CoA <=> (S)-Hydroxydecanoyl-CoA. (S)-Hydroxydecanoyl-CoA <=> trans-Dec-2-enoyl-CoA + H2O (R04744, EC 4.2.1.17). Catalysed by enoyl-CoA hydratase: ECHIA; enoyl-CoA hydratase/3-hydroxyacyl-CoA dehydrogenase: 120067271, 120067869, AIM1.
Step 15: (S)-Hydroxydecanoyl-CoA <=> 3-Oxodecanoyl-CoA. (S)-Hydroxydecanoyl-CoA + NAD+ <=> 3-Oxodecanoyl-CoA + NADH + H+ (R04743, EC 1.1.1.211, 1.1.1.35). Catalysed by enoyl-CoA hydratase/3-hydroxyacyl-CoA dehydrogenase: 120067271, 120067869, AIM1.
Step 16: 3-Oxodecanoyl-CoA <=> Octanoyl-CoA + Acetyl-CoA. Octanoyl-CoA + Acetyl-CoA <=> CoA + 3-Oxodecanoyl-CoA (R03778, EC 2.3.1.16). Catalysed by acetyl-CoA acyltransferase 1: PKT4, KAT5, 120092446.
Step 17: Octanoyl-CoA <=> trans-Oct-2-enoyl-CoA. Octanoyl-CoA + FAD <=> trans-Oct-2-enoyl-CoA + FADH2 (R03777, EC 1.3.3.6, 1.3.8.7). Catalysed by acyl-CoA oxidase: 120067915, 120068912, 120089524, ACX2, ACX4, 120092948; acyl-CoA dehydrogenase: IBR3.
Step 18: trans-Oct-2-enoyl-CoA <=> (S)-3-Hydroxyoctanoyl-CoA. (S)-3-Hydroxyoctanoyl-CoA <=> trans-Oct-2-enoyl-CoA + H2O (R04746, EC 4.2.1.17). Catalysed by enoyl-CoA hydratase: ECHIA; enoyl-CoA hydratase/3-hydroxyacyl-CoA dehydrogenase: 120067271, 120067869, AIM1.
Step 19: (S)-3-Hydroxyoctanoyl-CoA <=> 3-Oxooctanoyl-CoA. (S)-3-Hydroxyoctanoyl-CoA + NAD+ <=> 3-Oxooctanoyl-CoA + NADH + H+ (R04745, EC 1.1.1.211, 1.1.1.35). Catalysed by enoyl-CoA hydratase/3-hydroxyacyl-CoA dehydrogenase: 120067271, 120067869, AIM1.
Step 20: 3-Oxooctanoyl-CoA <=> Hexanoyl-CoA + Acetyl-CoA. Hexanoyl-CoA + Acetyl-CoA <=> CoA + 3-Oxooctanoyl-CoA (R04747, EC 2.3.1.16). Catalysed by acetyl-CoA acyltransferase 1: PKT4, KAT5, 120092446.
Step 21: Hexanoyl-CoA <=> trans-Hex-2-enoyl-CoA. Hexanoyl-CoA + FAD <=> trans-Hex-2-enoyl-CoA + FADH2 (R04751, EC 1.3.3.6, 1.3.8.7). Catalysed by acyl-CoA oxidase: 120067915, 120068912, 120089524, ACX2, ACX4, 120092948; acyl-CoA dehydrogenase: IBR3.
Step 22: trans-Hex-2-enoyl-CoA <=> (S)-Hydroxyhexanoyl-CoA. (S)-Hydroxyhexanoyl-CoA <=> trans-Hex-2-enoyl-CoA + H2O (R04749, EC 4.2.1.17). Catalysed by enoyl-CoA hydratase: ECHIA; enoyl-CoA hydratase/3-hydroxyacyl-CoA dehydrogenase: 120067271, 120067869, AIM1.
Step 23: (S)-Hydroxyhexanoyl-CoA <=> 3-Oxohexanoyl-CoA. (S)-Hydroxyhexanoyl-CoA + NAD+ <=> 3-Oxohexanoyl-CoA + NADH + H+ (R04748, EC 1.1.1.211, 1.1.1.35). Catalysed by enoyl-CoA hydratase/3-hydroxyacyl-CoA dehydrogenase: 120067271, 120067869, AIM1.
Step 24: 3-Oxohexanoyl-CoA <=> Butanoyl-CoA + Acetyl-CoA. Acetyl-CoA + Butanoyl-CoA <=> CoA + 3-Oxohexanoyl-CoA (R01177, EC 2.3.1.16, 2.3.1.9). Catalysed by acetyl-CoA C-acetyltransferase: 120077462, AACT1 (120083208); acetyl-CoA acyltransferase 1: PKT4, KAT5, 120092446.
Step 25: Butanoyl-CoA <=> Crotonoyl-CoA. Butanoyl-CoA + FAD <=> FADH2 + Crotonoyl-CoA (R01175, EC 1.3.3.6, 1.3.8.7). Catalysed by acyl-CoA oxidase: 120067915, 120068912, 120089524, ACX2, ACX4, 120092948; acyl-CoA dehydrogenase: IBR3.
Step 26: Crotonoyl-CoA <=> (S)-3-Hydroxybutanoyl-CoA. (S)-3-Hydroxybutanoyl-CoA <=> Crotonoyl-CoA + H2O (R03026, EC 4.2.1.17). Catalysed by enoyl-CoA hydratase: ECHIA; enoyl-CoA hydratase/3-hydroxyacyl-CoA dehydrogenase: 120067271, 120067869, AIM1.
Step 27: (S)-3-Hydroxybutanoyl-CoA <=> Acetoacetyl-CoA. (S)-3-Hydroxybutanoyl-CoA + NAD+ <=> Acetoacetyl-CoA + NADH + H+ (R01975, EC 1.1.1.35). Catalysed by enoyl-CoA hydratase/3-hydroxyacyl-CoA dehydrogenase: 120067271, 120067869, AIM1.
Step 28: Acetoacetyl-CoA <=> Acetyl-CoA. 2 Acetyl-CoA <=> CoA + Acetoacetyl-CoA (R00238, EC 2.3.1.16, 2.3.1.9). Catalysed by acetyl-CoA C-acetyltransferase: 120077462, AACT1; acetyl-CoA acyltransferase 1: PKT4, KAT5, 120092446.

## Phytosterol biosynthesis, squalene 2,3-epoxide => campesterol/sitosterol (module M00917, complete in this genome)
Step 1: (S)-2,3-Epoxysqualene <=> Cycloartenol (R03200, EC 5.4.99.8). Catalysed by cycloartenol synthase: 120085608.
Step 2: Cycloartenol <=> 24-Methylidenecycloartanol. Cycloartenol + S-Adenosyl-L-methionine <=> 24-Methylidenecycloartanol + S-Adenosyl-L-homocysteine (R07481, EC 2.1.1.41). Catalysed by sterol 24-C-methyltransferase: 120089794, 120091030.
Step 3: 24-Methylidenecycloartanol <=> 3beta-Hydroxy-4beta,14alpha-dimethyl-9beta,19-cyclo-5alpha-ergost-24(24(1))-en-4alpha-carboxylate. 24-Methylidenecycloartanol + 6 Ferrocytochrome b5 + 3 Oxygen + 6 H+ <=> 3beta-Hydroxy-4beta,14alpha-dimethyl-9beta,19-cyclo-5alpha-ergost-24(24(1))-en-4alpha-carboxylate + 6 Ferricytochrome b5 + 4 H2O (R12377, EC 1.14.18.10). Catalysed by plant 4,4-dimethylsterol C-4alpha-methyl-monooxygenase: 120069239.
Step 4: 3beta-Hydroxy-4beta,14alpha-dimethyl-9beta,19-cyclo-5alpha-ergost-24(24(1))-en-4alpha-carboxylate <=> Cycloeucalenone. 3beta-Hydroxy-4beta,14alpha-dimethyl-9beta,19-cyclo-5alpha-ergost-24(24(1))-en-4alpha-carboxylate + NAD+ <=> Cycloeucalenone + NADH + CO2 + H+ (R12371, EC 1.1.1.418). Catalysed by plant 3beta-hydroxysteroid-4alpha-carboxylate 3-dehydrogenase: 120075097, 120085819.
Step 5: Cycloeucalenone <=> Cycloeucalenol. Reaction R12399. No gene is listed for this step.
Step 6: Cycloeucalenol <=> Obtusifoliol (R03775, EC 5.5.1.9). Catalysed by cycloeucalenol cycloisomerase: CPI1 (120082504).
Step 7: Obtusifoliol <=> 4alpha-Methyl-5alpha-ergosta-8,14,24(28)-trien-3beta-ol. Obtusifoliol + 3 [Reduced NADPH---hemoprotein reductase] + 3 Oxygen <=> 4alpha-Methyl-5alpha-ergosta-8,14,24(28)-trien-3beta-ol + Formate + 3 [Oxidized NADPH---hemoprotein reductase] + 4 H2O (R05731, EC 1.14.14.154). Catalysed by sterol 14alpha-demethylase: CYP51G1 (120073775).
Step 8: 4alpha-Methyl-5alpha-ergosta-8,14,24(28)-trien-3beta-ol <=> 4alpha-Methylfecosterol. 4alpha-Methyl-5alpha-ergosta-8,14,24(28)-trien-3beta-ol + NADPH + H+ <=> 4alpha-Methylfecosterol + NADP+ (R07483, EC 1.3.1.70). Catalysed by Delta14-sterol reductase: FK (120090521).
Step 9: 4alpha-Methylfecosterol <=> 24-Methylenelophenol (R07484, EC 5.3.3.5). Catalysed by cholestenol Delta-isomerase: HYD1 (120072667).
Step 10: 24-Methylenelophenol <=> 24-Ethylidenelophenol. S-Adenosyl-L-methionine + 24-Methylenelophenol <=> S-Adenosyl-L-homocysteine + 24-Ethylidenelophenol (R05776, EC 2.1.1.143). Catalysed by 24-methylenesterol C-methyltransferase: 120086466.
Step 11: 24-Ethylidenelophenol <=> 4alpha-Carboxy-stigmasta-7,24(24(1))-dien-3beta-ol. 24-Ethylidenelophenol + 6 Ferrocytochrome b5 + 3 Oxygen + 6 H+ <=> 4alpha-Carboxy-stigmasta-7,24(24(1))-dien-3beta-ol + 6 Ferricytochrome b5 + 4 H2O (R12379, EC 1.14.18.11). Catalysed by plant 4alpha-monomethylsterol monooxygenase: 120082510.
Step 12: 4alpha-Carboxy-stigmasta-7,24(24(1))-dien-3beta-ol <=> Avenastenone. 4alpha-Carboxy-stigmasta-7,24(24(1))-dien-3beta-ol + NAD+ <=> Avenastenone + NADH + CO2 + H+ (R12376, EC 1.1.1.418). Catalysed by plant 3beta-hydroxysteroid-4alpha-carboxylate 3-dehydrogenase: 120075097, 120085819.
Step 13: Avenastenone <=> Delta7-Avenasterol. Reaction R12401. No gene is listed for this step.
Step 14: Delta7-Avenasterol <=> 5-Dehydroavenasterol. Delta7-Avenasterol + 2 Ferrocytochrome b5 + Oxygen + 2 H+ <=> 5-Dehydroavenasterol + 2 Ferricytochrome b5 + 2 H2O (R07486, EC 1.14.19.20). Catalysed by Delta7-sterol 5-desaturase: 120082841.
Step 15: 5-Dehydroavenasterol <=> Isofucosterol (R07487, EC 1.3.1.21). Catalysed by 7-dehydrocholesterol reductase: DWF5 (120086035).
Step 16: Isofucosterol <=> beta-Sitosterol. Isofucosterol + NADPH + H+ <=> beta-Sitosterol + NADP+ (R07488, EC 1.3.1.-). Catalysed by Delta24-sterol reductase: 120070196, DWF1 (120086037).
Step 17: From the product of step 9: 24-Methylenelophenol <=> 3beta-Hydroxyergosta-7,24(24(1))-dien-4alpha-carboxylate. 24-Methylenelophenol + 6 Ferrocytochrome b5 + 3 Oxygen + 6 H+ <=> 3beta-Hydroxyergosta-7,24(24(1))-dien-4alpha-carboxylate + 6 Ferricytochrome b5 + 4 H2O (R12378, EC 1.14.18.11). Catalysed by plant 4alpha-monomethylsterol monooxygenase: 120082510.
Step 18: 3beta-Hydroxyergosta-7,24(24(1))-dien-4alpha-carboxylate <=> Episterone. 3beta-Hydroxyergosta-7,24(24(1))-dien-4alpha-carboxylate + NAD+ <=> Episterone + NADH + CO2 + H+ (R12375, EC 1.1.1.418). Catalysed by plant 3beta-hydroxysteroid-4alpha-carboxylate 3-dehydrogenase: 120075097, 120085819.
Step 19: Episterone <=> Episterol. Reaction R12400. No gene is listed for this step.
Step 20: Episterol <=> 5-Dehydroepisterol. Episterol + 2 Ferrocytochrome b5 + Oxygen + 2 H+ <=> 5-Dehydroepisterol + 2 Ferricytochrome b5 + 2 H2O (R07491, EC 1.14.19.20). Catalysed by Delta7-sterol 5-desaturase: 120082841.
Step 21: 5-Dehydroepisterol <=> 24-Methylenecholesterol (R07492, EC 1.3.1.21). Catalysed by 7-dehydrocholesterol reductase: DWF5.
Step 22: 24-Methylenecholesterol <=> Campesterol. 24-Methylenecholesterol + NADPH + H+ <=> Campesterol + NADP+ (R07493, EC 1.3.1.-). Catalysed by Delta24-sterol reductase: 120070196, DWF1.

## Jasmonic acid biosynthesis (module M00113, complete in this genome)
Step 1: (9Z,12Z,15Z)-Octadecatrienoic acid <=> 13(S)-HPOT. (9Z,12Z,15Z)-Octadecatrienoic acid + Oxygen <=> 13(S)-HPOT (R07869, EC 1.13.11.12). Catalysed by lipoxygenase: LOX6 (120081592), 120085966, 120086674, 120087584, 120087904, 120088071, 120088280, 120088659, 120088864.
Step 2: 13(S)-HPOT <=> (9Z,15Z)-(13S)-12,13-Epoxyoctadeca-9,11,15-trienoic acid. 13(S)-HPOT <=> (9Z,15Z)-(13S)-12,13-Epoxyoctadeca-9,11,15-trienoic acid + H2O (R07863, EC 4.2.1.92). Catalysed by hydroperoxide dehydratase: AOS (120075720), 120077097, 120078612.
Step 3: (9Z,15Z)-(13S)-12,13-Epoxyoctadeca-9,11,15-trienoic acid <=> (9S,13S,15Z)-12-Oxophyto-10,15-dienoate (R03402, EC 5.3.99.6). Catalysed by allene oxide cyclase: 120080421, 120092575.
Step 4: (9S,13S,15Z)-12-Oxophyto-10,15-dienoate <=> (9S,13S,15Z)-12-Oxo-10,11-dihydrophyto-15-enoate. (9S,13S,15Z)-12-Oxo-10,11-dihydrophyto-15-enoate + NADP+ <=> (9S,13S,15Z)-12-Oxophyto-10,15-dienoate + NADPH + H+ (R03401, EC 1.3.1.42). Catalysed by 12-oxophytodienoic acid reductase: 120067294, 120068507, OPR3 (120072346), 120076828, 120078071, 120084907.
Step 5: (9S,13S,15Z)-12-Oxo-10,11-dihydrophyto-15-enoate <=> OPC8-CoA. ATP + (9S,13S,15Z)-12-Oxo-10,11-dihydrophyto-15-enoate + CoA <=> AMP + Diphosphate + OPC8-CoA (R07887, EC 6.2.1.-). Catalysed by OPC-8:0 CoA ligase 1: 120081159, 120086001.
Step 6: OPC8-CoA <=> trans-2-Enoyl-OPC8-CoA. OPC8-CoA + FAD <=> trans-2-Enoyl-OPC8-CoA + FADH2 (R07888, EC 1.3.3.6). Catalysed by acyl-CoA oxidase: 120067915, 120068912, 120089524, ACX2, ACX4, 120092948.
Step 7: trans-2-Enoyl-OPC8-CoA => 3-Oxo-OPC8-CoA. 3-Hydroxy-OPC8-CoA <=> trans-2-Enoyl-OPC8-CoA + H2O (R07889, EC 4.2.1.17). Catalysed by enoyl-CoA hydratase/3-hydroxyacyl-CoA dehydrogenase: 120067271, 120067869, AIM1. Alternatively: 3-Hydroxy-OPC8-CoA + NAD+ <=> 3-Oxo-OPC8-CoA + NADH + H+ (R07890, EC 1.1.1.211, 1.1.1.35). Catalysed by enoyl-CoA hydratase/3-hydroxyacyl-CoA dehydrogenase: 120067271, 120067869, AIM1.
Step 8: 3-Oxo-OPC8-CoA <=> OPC6-CoA. OPC6-CoA + Acetyl-CoA <=> CoA + 3-Oxo-OPC8-CoA (R07891, EC 2.3.1.16). Catalysed by acetyl-CoA acyltransferase 1: PKT4, KAT5, 120092446.
Step 9: OPC6-CoA <=> trans-2-Enoyl-OPC6-CoA. OPC6-CoA + FAD <=> trans-2-Enoyl-OPC6-CoA + FADH2 (R07892, EC 1.3.3.6). Catalysed by acyl-CoA oxidase: 120067915, 120068912, 120089524, ACX2, ACX4, 120092948.
Step 10: trans-2-Enoyl-OPC6-CoA => 3-Oxo-OPC6-CoA. 3-Hydroxy-OPC6-CoA <=> trans-2-Enoyl-OPC6-CoA + H2O (R07893, EC 4.2.1.17). Catalysed by enoyl-CoA hydratase/3-hydroxyacyl-CoA dehydrogenase: 120067271, 120067869, AIM1. Alternatively: 3-Hydroxy-OPC6-CoA + NAD+ <=> 3-Oxo-OPC6-CoA + NADH + H+ (R07894, EC 1.1.1.211, 1.1.1.35). Catalysed by enoyl-CoA hydratase/3-hydroxyacyl-CoA dehydrogenase: 120067271, 120067869, AIM1.
Step 11: 3-Oxo-OPC6-CoA <=> OPC4-CoA. OPC4-CoA + Acetyl-CoA <=> CoA + 3-Oxo-OPC6-CoA (R07895, EC 2.3.1.16). Catalysed by acetyl-CoA acyltransferase 1: PKT4, KAT5, 120092446.
Step 12: OPC4-CoA <=> trans-2-Enoyl-OPC4-CoA. OPC4-CoA + FAD <=> trans-2-Enoyl-OPC4-CoA + FADH2 (R07896, EC 1.3.3.6). Catalysed by acyl-CoA oxidase: 120067915, 120068912, 120089524, ACX2, ACX4, 120092948.
Step 13: trans-2-Enoyl-OPC4-CoA => 3-Oxo-OPC4-CoA. 3-Hydroxy-OPC4-CoA <=> trans-2-Enoyl-OPC4-CoA + H2O (R07897, EC 4.2.1.17). Catalysed by enoyl-CoA hydratase/3-hydroxyacyl-CoA dehydrogenase: 120067271, 120067869, AIM1. Alternatively: 3-Hydroxy-OPC4-CoA + NAD+ <=> 3-Oxo-OPC4-CoA + NADH + H+ (R07898, EC 1.1.1.211, 1.1.1.35). Catalysed by enoyl-CoA hydratase/3-hydroxyacyl-CoA dehydrogenase: 120067271, 120067869, AIM1.
Step 14: 3-Oxo-OPC4-CoA <=> (+)-7-Isojasmonic acid CoA. (+)-7-Isojasmonic acid CoA + Acetyl-CoA <=> CoA + 3-Oxo-OPC4-CoA (R07899, EC 2.3.1.16). Catalysed by acetyl-CoA acyltransferase 1: PKT4, KAT5, 120092446.
Step 15: (+)-7-Isojasmonic acid CoA <=> (+)-7-Isojasmonic acid. Reaction R07902. No gene is listed for this step.

## Reductive pentose phosphate cycle (Calvin cycle) (module M00165, complete in this genome)
Step 1: CO2 + D-Ribulose 1,5-bisphosphate <=> 3-Phospho-D-glycerate. D-Ribulose 1,5-bisphosphate + CO2 + H2O <=> 2 3-Phospho-D-glycerate (R00024, EC 4.1.1.39). Catalysed by ribulose-bisphosphate carboxylase large chain: 120067032, 120079068, rbcL (65340035); ribulose-bisphosphate carboxylase small chain: 120081663.
Step 2: 3-Phospho-D-glycerate <=> 3-Phospho-D-glyceroyl phosphate. ATP + 3-Phospho-D-glycerate <=> ADP + 3-Phospho-D-glyceroyl phosphate (R01512, EC 2.7.2.3). Catalysed by phosphoglycerate kinase: 120078283, 120078297, 120088434, 120091172.
Step 3: 3-Phospho-D-glyceroyl phosphate <=> D-Glyceraldehyde 3-phosphate. D-Glyceraldehyde 3-phosphate + Orthophosphate + NAD+ <=> 3-Phospho-D-glyceroyl phosphate + NADH + H+ (R01061, EC 1.2.1.12). Catalysed by glyceraldehyde 3-phosphate dehydrogenase (phosphorylating): 120075087, GAPCP-2 (120077175), 120082653, 120082654, 120087754. Alternatively: D-Glyceraldehyde 3-phosphate + Orthophosphate + NADP+ <=> 3-Phospho-D-glyceroyl phosphate + NADPH + H+ (R01063, EC 1.2.1.13). Catalysed by glyceraldehyde-3-phosphate dehydrogenase (NADP+) (phosphorylating): 120081786, GAPB (120086996).
Step 4: D-Glyceraldehyde 3-phosphate <=> Glycerone phosphate (R01015, EC 5.3.1.1). Catalysed by triosephosphate isomerase (TIM): 120072652, 120087832, TIM (120089284).
Step 5: D-Glyceraldehyde 3-phosphate + Glycerone phosphate <=> D-Fructose 1,6-bisphosphate. D-Fructose 1,6-bisphosphate <=> Glycerone phosphate + D-Glyceraldehyde 3-phosphate (R01068, EC 4.1.2.13). Catalysed by fructose-bisphosphate aldolase, class I: 120068269, 120074074, 120085107, 120088277, 120091324.
Step 6: D-Fructose 1,6-bisphosphate <=> D-Fructose 6-phosphate. D-Fructose 1,6-bisphosphate + H2O <=> D-Fructose 6-phosphate + Orthophosphate (R00762, EC 3.1.3.11). Catalysed by fructose-1,6-bisphosphatase I: 120074274, 120074415, FBP (120074990), 120077892.
Step 7: D-Fructose 6-phosphate + D-Glyceraldehyde 3-phosphate <=> D-Erythrose 4-phosphate + D-Xylulose 5-phosphate (R01067, EC 2.2.1.1). Catalysed by transketolase: 120067275, 120080888.
Step 8: D-Erythrose 4-phosphate + Glycerone phosphate <=> Sedoheptulose 1,7-bisphosphate. Sedoheptulose 1,7-bisphosphate <=> Glycerone phosphate + D-Erythrose 4-phosphate (R01829, EC 4.1.2.13). Catalysed by fructose-bisphosphate aldolase, class I: 120068269, 120074074, 120085107, 120088277, 120091324.
Step 9: From the product of step 7: D-Erythrose 4-phosphate + D-Fructose 6-phosphate <=> Sedoheptulose 7-phosphate + D-Glyceraldehyde 3-phosphate. Sedoheptulose 7-phosphate + D-Glyceraldehyde 3-phosphate <=> D-Erythrose 4-phosphate + D-Fructose 6-phosphate (R08575, EC 2.2.1.2). Catalysed by transaldolase: TRA2 (120069334), 120071804, 120092769.
